One subsystem of 1825069.0 (lanl/friendlyNets), a genome-scale metabolic model of Streptococcus marmotae: 6 reactions and 7 genes.
The model file names no subsystems; reactions are grouped by the subsystem or pathway that their identifiers have in BiGG, VMH, KEGG or MetaCyc, so a group may be only a fragment of its pathway.

reaction | equation | compartment | EC | gene rule | PMID
dTTP:alpha-D-glucose-1-phosphate thymidylyltransferase | Glucose-1-phosphate + TTP -> PPi + dTDPglucose | cytosol | 2.7.7.24 | WP_067088879.1 | -
dTDPglucose 4,6-hydro-lyase | dTDPglucose -> H2O + dTDP-4-oxo-6-deoxy-D-glucose | cytosol | 4.2.1.46 | WP_067088890.1 or WP_067089512.1 | -
dTDP-4-dehydro-6-deoxy-D-glucose 3,5-epimerase | dTDP-4-oxo-6-deoxy-D-glucose <-> dTDP-4-oxo-L-rhamnose | cytosol | 5.1.3.13 | WP_067088882.1 | -
dTDP-6-deoxy-L-mannose:NADP+ 4-oxidoreductase | dTDP-rhamnose + NADP <-> NADPH + H+ + dTDP-4-oxo-L-rhamnose | cytosol | 1.1.1.133 | WP_067089255.1 | -
1D-myo-Inositol 3-phosphate phosphohydrolase | Inositol 3-phosphate + H2O -> Phosphate + L-Inositol | cytosol | 3.1.3.25 | WP_067089689.1 | -
ATP:D-glucose 6-phosphotransferase | ATP + D-Glucose -> ADP + H+ + D-glucose-6-phosphate | cytosol | 2.7.1.1, 2.7.1.2 | WP_067089767.1 | -

Genes: WP_067088882.1, WP_067088890.1, WP_067089512.1, WP_067088879.1, WP_067089689.1, WP_067089767.1, WP_067089255.1

Subsystem: Streptomycin biosynthesis